Transport reactions in Homo sapiens (part 8 of 9)
Subsystem of HOP92 (SysBioChalmers/EnzymeConstrained_humanModels), a genome-scale metabolic model of Homo sapiens. It holds 1777 reactions and 349 genes.

1438. Intracellular Transport of 1-Vaccenoyl-Cholesterol, Cholesterol-Ester (18:1, Delta 11)
   1-Vaccenoyl-Cholesterol, Cholesterol-Ester (18:1, Delta 11) [cytosol] <-> 1-Vaccenoyl-Cholesterol, Cholesterol-Ester (18:1, Delta 11) [lysosome]

1439. Transport of 1-Timnodnoyl-Cholesterol, Cholesterol-Ester (20:5, Delta 5, 8, 11, 14, 17)
   1-Timnodnoyl-Cholesterol, Cholesterol-Ester (20:5, Delta 5,8,11,14,17) [extracellular] <-> 1-Timnodnoyl-Cholesterol, Cholesterol-Ester (20:5, Delta 5,8,11,14,17) [cytosol]

1440. Intracellular Transport of 1-Timnodnoyl-Cholesterol, Cholesterol-Ester (20:5, Delta 5, 8, 11, 14, 17)
   1-Timnodnoyl-Cholesterol, Cholesterol-Ester (20:5, Delta 5,8,11,14,17) [cytosol] <-> 1-Timnodnoyl-Cholesterol, Cholesterol-Ester (20:5, Delta 5,8,11,14,17) [lysosome]

1441. Transport of Cholesteryl Arachidonate, Cholesterol-Ester (20:4, Delta 5, 8, 11, 14)
   Cholesteryl Arachidonate, Cholesterol-Ester (20:4, Delta 5,8,11,14) [extracellular] <-> Cholesteryl Arachidonate, Cholesterol-Ester (20:4, Delta 5,8,11,14) [cytosol]

1442. Intracellular Transport of Cholesteryl Arachidonate, Cholesterol-Ester (20:4, Delta 5, 8, 11, 14)
   Cholesteryl Arachidonate, Cholesterol-Ester (20:4, Delta 5,8,11,14) [cytosol] <-> Cholesteryl Arachidonate, Cholesterol-Ester (20:4, Delta 5,8,11,14) [lysosome]

1443. Transport of Cholesteryl Docosahexanoate, Cholesterol-Ester (22:6, Delta 4, 7, 10, 13, 16, 19)
   Cholesteryl Docosahexanoate, Cholesterol-Ester (22:6, Delta 4,7,10,13,16,19) [extracellular] <-> Cholesteryl Docosahexanoate, Cholesterol-Ester (22:6, Delta 4,7,10,13,16,19) [cytosol]

1444. Intracellular Transport of Cholesteryl Docosahexanoate, Cholesterol-Ester (22:6, Delta 4, 7, 10, 13, 16, 19)
   Cholesteryl Docosahexanoate, Cholesterol-Ester (22:6, Delta 4,7,10,13,16,19) [cytosol] <-> Cholesteryl Docosahexanoate, Cholesterol-Ester (22:6, Delta 4,7,10,13,16,19) [lysosome]

1445. Transport of Phosphorylase-Limit Dextrin
   glycogenin G4G4 [cytosol] <-> glycogenin G4G4 [extracellular]

1446. Transport of 3Alpha, 7Alpha-Dihydroxy-5Beta-Cholestanate, Active Transport
   3alpha,7alpha-dihydroxy-5beta-cholestanate [cytosol] + ATP [cytosol] + H2O [cytosol] -> ADP [cytosol] + H+ [cytosol] + Pi [cytosol] + 3alpha,7alpha-dihydroxy-5beta-cholestanate [extracellular]
   Genes: ABCC3
   Evidence: PMID 19498215

1447. Transport of 3Alpha, 7Alpha, 12Alpha-Trihydroxy-5Beta-Cholestanoate, Active Transport
   3alpha,7alpha,12alpha-trihydroxy-5beta-cholestanate [cytosol] + ATP [cytosol] + H2O [cytosol] -> ADP [cytosol] + H+ [cytosol] + Pi [cytosol] + 3alpha,7alpha,12alpha-trihydroxy-5beta-cholestanate [extracellular]
   Genes: ABCC3
   Evidence: PMID 19498215

1448. Transport of 5Beta-Cholestane-3Alpha, 7Alpha, 26-Triol, Active Transport
   5beta-cholestane-3alpha,7alpha,26-triol [cytosol] + ATP [cytosol] + H2O [cytosol] -> ADP [cytosol] + H+ [cytosol] + Pi [cytosol] + 5beta-cholestane-3alpha,7alpha,26-triol [extracellular]
   Genes: ABCC3
   Evidence: PMID 19498215

1449. Transport of 7Alpha-Hydroxycholest-4-En-3-One, Active Transport
   7alpha-hydroxycholest-4-en-3-one [cytosol] + ATP [cytosol] + H2O [cytosol] -> ADP [cytosol] + H+ [cytosol] + Pi [cytosol] + 7alpha-hydroxycholest-4-en-3-one [extracellular]
   Genes: ABCC3
   Evidence: PMID 19498215

1450. Transport of 7Alpha, 12Alpha-Dihydroxycholest-4-En-3-One, Active Transport
   7alpha,12alpha-dihydroxycholest-4-en-3-one [cytosol] + ATP [cytosol] + H2O [cytosol] -> ADP [cytosol] + H+ [cytosol] + Pi [cytosol] + 7alpha,12alpha-dihydroxycholest-4-en-3-one [extracellular]
   Genes: ABCC3
   Evidence: PMID 19498215

1451. Transport of 7-Ketolithocholate, Active Transport
   ATP [cytosol] + H2O [cytosol] + 7-Ketolithocholate [cytosol] -> ADP [cytosol] + H+ [cytosol] + Pi [cytosol] + 7-Ketolithocholate [extracellular]
   Genes: ABCC3
   Evidence: PMID 19498215

1452. Transport of Phenylpyruvate via Proton Symport
   H+ [extracellular] + phenylpyruvate [extracellular] <-> H+ [cytosol] + phenylpyruvate [cytosol]
   Genes: SLC16A7 or SLC16A3 or SLC16A1
   Evidence: PMID 4418160

1453. Transport of Phenylpyruvate via Proton Symport, Mitochondrial
   H+ [mitochondria] + phenylpyruvate [mitochondria] <-> H+ [cytosol] + phenylpyruvate [cytosol]
   Genes: MPC1 and MPC2
   Evidence: PMID 22883228, 25748677

1454. 1-Alkyl 2-Acylglycerol 3-Phosphocholine Transport, EC 3.6.3.44, 3.6.3.1
   1-alkyl-2-lysoglycerol-3-phosphocholine [cytosol] + ATP [cytosol] + H2O [cytosol] -> 1-alkyl-2-lysoglycerol-3-phosphocholine [extracellular] + ADP [cytosol] + H+ [cytosol] + Pi [cytosol]
   Genes: ATP8B1 or ATP8B2 or ABCA1
   Evidence: PMID 9070263, 11355874, 25947375

1455. Transport of 15-Hydroxy- (8Z, 11Z, 13E)-Eicosatrienoate, Active
   ATP [cytosol] + H2O [cytosol] + 15(S)-HETrE [extracellular] -> 15(S)-HETrE [cytosol] + ADP [cytosol] + H+ [cytosol] + Pi [cytosol]
   Genes: SLC27A5 or SLC27A1 or SLC27A2 or SLC27A3 or SLC27A4
   Evidence: PMID 16868315, 17901542, 17495600

1456. Transport of 1-Alkyl 2-Acteylglycerol 3-Phosphocholine, EC 3.6.3.44, 3.6.3.1
   2-acetyl-1-alkyl-sn-glycero-3-phosphocholine [cytosol] + ATP [cytosol] + H2O [cytosol] -> 2-acetyl-1-alkyl-sn-glycero-3-phosphocholine [extracellular] + ADP [cytosol] + H+ [cytosol] + Pi [cytosol]
   Genes: ATP8B1 or ATP8B2 or ABCA1
   Evidence: PMID 9070263, 11355874, 25947375

1457. Extracellular Transport of Digalactosylceramidesulfate, Active Transport, EC 3.6.3.44
   ATP [cytosol] + digalactosylceramidesulfate [cytosol] + H2O [cytosol] -> ADP [cytosol] + digalactosylceramidesulfate [extracellular] + H+ [cytosol] + Pi [cytosol]
   Genes: ABCC1

1458. Extracellular Transport of Sphingomyeline, Active Transport, EC 3.6.3.44
   ATP [cytosol] + H2O [cytosol] + SM pool [cytosol] -> ADP [cytosol] + H+ [cytosol] + Pi [cytosol] + SM pool [extracellular]
   Genes: ABCC1

1459. 2-Hydroxyphenylacetate Proton Symport, Cytosol, EC 3.6.3.44
   2-hydroxyphenylacetate [cytosol] + H+ [cytosol] <-> H+ [extracellular] + 2-hydroxyphenylacetate [extracellular]
   Genes: SLC16A1
   Evidence: PMID 15686408

1460. Transport by Monocarboxylate Transporter-2 into Extracellular Space
   H+ [extracellular] + 2-oxobutyrate [extracellular] <-> 2-oxobutyrate [cytosol] + H+ [cytosol]
   Genes: SLC16A7
   Evidence: PMID 9786900

1461. HMR_5348
   2-oxobutyrate [cytosol] + H+ [cytosol] -> 2-oxobutyrate [mitochondria] + H+ [mitochondria]
   Genes: SLC16A7 or SLC16A3 or SLC16A1 or SLC16A4 or SLC16A5
   Evidence: PMID 12107270, 12739169, 12829793, 17245649, 18375207, 8476015, 8557697, 9786900

1462. HMR_5349
   2-oxobutyrate [mitochondria] + H+ [inner mitochondria] -> 2-oxobutyrate [cytosol] + H+ [mitochondria]
   Genes: SLC16A7 or SLC16A3 or SLC16A1 or SLC16A4 or SLC16A5
   Evidence: PMID 17603022, 6240978, 7876265

1463. Transport by ABCg2 into Extracellular Space, EC 3.6.3.44
   ATP [cytosol] + H2O [cytosol] + protoporphyrin [cytosol] -> ADP [cytosol] + H+ [cytosol] + Pi [cytosol] + protoporphyrin [extracellular]
   Genes: ABCG2
   Evidence: PMID 20705604

1464. Tyraminium Proton Symport, Cytosol, EC 3.6.3.44
   H+ [cytosol] + tyramine [cytosol] <-> H+ [extracellular] + tyramine [extracellular]
   Genes: SLC29A4
   Evidence: PMID 16099839

1465. Tryptaminium Transport, Cytosol
   H+ [cytosol] + tryptamine [cytosol] <-> H+ [extracellular] + tryptamine [extracellular]
   Genes: SLC29A4
   Evidence: PMID 16099839, 22396231

1466. Transport by Pmat Transporter into Extracellular Space, EC 3.6.3.44
   H+ [cytosol] + N-methylsalsolinol [cytosol] <-> H+ [extracellular] + N-methylsalsolinol [extracellular]
   Genes: SLC29A4
   Evidence: PMID 26376205

1467. Transport in via Sodium Symport into Extracellular Space
   Na+ [extracellular] + selenomethionine [extracellular] -> Na+ [cytosol] + selenomethionine [cytosol]
   Genes: SLC38A1 or SLC38A2 or SLC22A5
   Evidence: PMID 2723818

1468. Transport (ATP-Dependent) into Extracellular Space
   5(S)-HEPE [cytosol] + ATP [cytosol] + H2O [cytosol] -> ADP [cytosol] + H+ [cytosol] + Pi [cytosol] + 5(S)-HEPE [extracellular]
   Genes: ABCC1 or ABCC4
   Evidence: PMID 18353444, 23945567

1469. Transport (ATP-Dependent) into Extracellular Space, EC 3.6.3.44
   5,15-DiHETE [cytosol] + ATP [cytosol] + H2O [cytosol] -> ADP [cytosol] + H+ [cytosol] + Pi [cytosol] + 5,15-DiHETE [extracellular]
   Genes: ABCC1 or ABCC4
   Evidence: PMID 18353444, 23945567

1470. Transport (ATP-Dependent) into Extracellular Space
   15-deoxy-prostaglandin J2 [cytosol] + ATP [cytosol] + H2O [cytosol] -> ADP [cytosol] + H+ [cytosol] + Pi [cytosol] + 15-deoxy-prostaglandin J2 [extracellular]
   Genes: ABCC1 or ABCC4
   Evidence: PMID 12835412, 18353444

1471. Transport (ATP-Dependent) into Extracellular Space, EC 3.6.3.44
   11-dehydro-thromboxane B2 [cytosol] + ATP [cytosol] + H2O [cytosol] -> ADP [cytosol] + H+ [cytosol] + Pi [cytosol] + 11-dehydro-thromboxane B2 [extracellular]
   Genes: ABCC1 or ABCC4
   Evidence: PMID 12835412, 18353444

1472. Transport by Ent1/Ent2 into Extracellular Space
   quinonoid dihydrobiopterin [extracellular] <-> quinonoid dihydrobiopterin [cytosol]
   Genes: SLC29A1 or SLC29A2
   Evidence: PMID 20956085

1473. Export Mediated by ATP Binding Cassette (ABC) Transporters, EC 3.6.3.44
   ATP [cytosol] + H2O [cytosol] + sphingosine-1-phosphate [cytosol] -> ADP [cytosol] + H+ [cytosol] + Pi [cytosol] + sphingosine-1-phosphate [extracellular]
   Genes: ABCC1 or ABCA1

1474. Uptake via Octn2 Transporter into Extracellular Space
   Na+ [extracellular] + hexadecenoylcarnitine(9) [extracellular] -> hexadecenoylcarnitine(9) [cytosol] + Na+ [cytosol]
   Genes: SLC1A5 or SLC22A5
   Evidence: PMID 9685390, 11306651

1475. Transport As Vitamin D
   calcitriol [extracellular] -> calcitriol [cytosol]
   Genes: SCARB1 or CD36

1476. HMR 2127
   calcitriol [cytosol] <-> calcitriol [mitochondria]

1477. HMR_2141, EC 1.14.13.126
   calcitriol + H+ + NADPH + O2 -> calcitetrol + H2O + NADP+  (mitochondria)
   Genes: CYP24A1

1478. Transport of Succinic Semialdehyde, Mitochondrial
   succinate semialdehyde [mitochondria] <-> succinate semialdehyde [cytosol]

1479. Transport of Succinic Semialdehyde, Extracellular Space, EC 3.1.2.2
   succinate semialdehyde [cytosol] <-> succinate semialdehyde [extracellular]

1480. Transport of 5Alpha-Androstane-3, 17-Dione, Endoplasmatic Reticulum
   5alpha-androstane-3,17-dione [endoplasmic reticulum] + ATP [cytosol] + H2O [cytosol] -> 5alpha-androstane-3,17-dione [cytosol] + ADP [cytosol] + H+ [cytosol] + Pi [cytosol]
   Evidence: PMID 15290871

1481. Assumed Passive Diffusion into Extracellular Space
   2-arachidonoylglycerol [cytosol] <-> 2-arachidonoylglycerol [extracellular]
   Evidence: PMID 16808043, 25817877

1482. Transport of Cocaine
   cocaine [extracellular] <-> cocaine [cytosol]

1483. Transport of Cocaine, Endoplasmic Reticulum
   cocaine [cytosol] <-> cocaine [endoplasmic reticulum]

1484. Dopamine 4-O-Glucuronide Transport, EC 3.6.3.44
   ATP [cytosol] + H2O [cytosol] + Dopamine-4-O-Glucuronide [cytosol] -> ADP [cytosol] + H+ [cytosol] + Pi [cytosol] + Dopamine-4-O-Glucuronide [extracellular]
   Genes: ABCC1

1485. Dopamine 3-O-Glucuronide Transport, EC 3.6.3.44
   ATP [cytosol] + H2O [cytosol] + Dopamine-3-O-Glucuronide [cytosol] -> ADP [cytosol] + H+ [cytosol] + Pi [cytosol] + Dopamine-3-O-Glucuronide [extracellular]
   Genes: ABCC1
   Evidence: PMID 8640791

1486. Transport of 5-S-Glutathionyl-L-Dopa, EC 3.6.3.44
   5-S-glutathionyl-L-dopa [cytosol] + ATP [cytosol] + H2O [cytosol] -> ADP [cytosol] + H+ [cytosol] + Pi [cytosol] + 5-S-glutathionyl-L-dopa [extracellular]
   Genes: RALBP1 or ABCC1
   Evidence: PMID 9164836

1487. Transport of 5-S-Glutathionyl-Dopamine, EC 3.6.3.44
   5-S-glutathionyl-dopamine [cytosol] + ATP [cytosol] + H2O [cytosol] -> ADP [cytosol] + H+ [cytosol] + Pi [cytosol] + 5-S-glutathionyl-dopamine [extracellular]
   Genes: RALBP1 or ABCC1

1488. Ganglioside Ga1 (Asialo Gm1) Endocytosis
   GA1 [extracellular] -> GA1 [lysosome]

1489. Lactosylceramide Endocytosis
   Galactosyl Glucosyl Ceramide [extracellular] -> Galactosyl Glucosyl Ceramide [Golgi apparatus]

1490. Ganglioside Gm1 Endocytosis
   Ganglioside Gm1 [extracellular] -> Ganglioside Gm1 [lysosome]

1491. ADP/ATP Transporter, Golgi
   ADP [Golgi apparatus] + ATP [cytosol] -> ADP [cytosol] + ATP [Golgi apparatus]

1492. Transport of Gd1B
   GD1b [cytosol] <-> GD1b [lysosome]

1493. Glucuronidated bile acid excretion (CA-24G)
   ATP [cytosol] + H2O [cytosol] + Cholic acid-24glucuronide, CA-24G [cytosol] -> ADP [cytosol] + H+ [cytosol] + Pi [cytosol] + Cholic acid-24glucuronide, CA-24G [extracellular]
   Genes: ABCC3 or ABCG2
   Evidence: PMID 10529008, 25210150

1494. Glucuronidated bile acid excretion (CDCA-24G)
   ATP [cytosol] + H2O [cytosol] + Chenodeoxycholic acid-24glucuronide, CDCA-24G [cytosol] -> ADP [cytosol] + H+ [cytosol] + Pi [cytosol] + Chenodeoxycholic acid-24glucuronide, CDCA-24G [extracellular]
   Genes: ABCC3 or ABCG2
   Evidence: PMID 10529008, 25210150

1495. Glucuronidated bile acid excretion (CDCA-3G)
   ATP [cytosol] + H2O [cytosol] + Chenodeoxycholic acid-3glucuronide, CDCA-3G [cytosol] -> ADP [cytosol] + H+ [cytosol] + Pi [cytosol] + Chenodeoxycholic acid-3glucuronide, CDCA-3G [extracellular]
   Genes: ABCC3 or ABCG2
   Evidence: PMID 10529008, 25210150

1496. Glucuronidated bile acid excretion (DCA-24g)
   ATP [cytosol] + H2O [cytosol] + Deoxycholic acid-24glucuronide, CDA-24G [cytosol] -> ADP [cytosol] + H+ [cytosol] + Pi [cytosol] + Deoxycholic acid-24glucuronide, CDA-24G [extracellular]
   Genes: ABCC3 or ABCG2
   Evidence: PMID 10529008, 25210150

1497. Glucuronidated bile acid excretion (DCA-3G)
   ATP [cytosol] + H2O [cytosol] + Deoxycholic acid-3glucuronide, CDA-3G [cytosol] -> ADP [cytosol] + H+ [cytosol] + Pi [cytosol] + Deoxycholic acid-3glucuronide, CDA-3G [extracellular]
   Genes: ABCC3 or ABCG2
   Evidence: PMID 10529008, 25210150

1498. Glucuronidated bile acid excretion (HCA-24G)
   ATP [cytosol] + H2O [cytosol] + Hyocholic acid-24glucuronide, HCA-24G [cytosol] -> ADP [cytosol] + H+ [cytosol] + Pi [cytosol] + Hyocholic acid-24glucuronide, HCA-24G [extracellular]
   Genes: ABCC3 or ABCG2
   Evidence: PMID 10529008, 25210150

1499. Glucuronidated bile acid excretion (HCA-6G)
   ATP [cytosol] + H2O [cytosol] + Hyocholic acid-6glucuronide, HCA-6G [cytosol] -> ADP [cytosol] + H+ [cytosol] + Pi [cytosol] + Hyocholic acid-6glucuronide, HCA-6G [extracellular]
   Genes: ABCC3 or ABCG2
   Evidence: PMID 10529008, 25210150

1500. Glucuronidated bile acid excretion (HDCA-24G)
   ATP [cytosol] + H2O [cytosol] + Hyodeoxycholic acid-24glucuronide, HDCA-24G [cytosol] -> ADP [cytosol] + H+ [cytosol] + Pi [cytosol] + Hyodeoxycholic acid-24glucuronide, HDCA-24G [extracellular]
   Genes: ABCC3 or ABCG2
   Evidence: PMID 10529008, 25210150

1501. Glucuronidated bile acid excretion (HDCA-6G)
   ATP [cytosol] + H2O [cytosol] + Hyodeoxycholic acid-6glucuronide, HDCA-6G [cytosol] -> ADP [cytosol] + H+ [cytosol] + Pi [cytosol] + Hyodeoxycholic acid-6glucuronide, HDCA-6G [extracellular]
   Genes: ABCC3 or ABCG2
   Evidence: PMID 10529008, 25210150

1502. Glucuronidated bile acid excretion (LCA-24G)
   ATP [cytosol] + H2O [cytosol] + Lithocholic acid-24glucuronide, CDCA-24G [cytosol] -> ADP [cytosol] + H+ [cytosol] + Pi [cytosol] + Lithocholic acid-24glucuronide, CDCA-24G [extracellular]
   Genes: ABCC3 or ABCG2
   Evidence: PMID 10529008, 25210150

1503. Glucuronidated bile acid excretion (LCA-3G)
   ATP [cytosol] + H2O [cytosol] + Lithocholic acid-3glucuronide, CDCA-3G [cytosol] -> ADP [cytosol] + H+ [cytosol] + Pi [cytosol] + Lithocholic acid-3glucuronide, CDCA-3G [extracellular]
   Genes: ABCC3 or ABCG2
   Evidence: PMID 10529008, 25210150

1504. Htmi
   H+ [inner mitochondria] -> H+ [mitochondria]
   Genes: SLC25A14 or SLC25A27 or UCP2

1505. HMR_10023
   biomass [cytosol] -> biomass [extracellular]

1506. acyl-CoA pool transport (Cytosol to Peroxisome)
   acyl-CoA pool [cytosol] <-> acyl-CoA pool [peroxisome]

1507. CDP-diacylglycerol-CL pool transport(Cytosol to Mitochondria)
   CDP-diacylglycerol-CL pool [cytosol] <-> CDP-diacylglycerol-CL pool [mitochondria]

1508. phosphatidate-LD-PI pool transport(Cytosol to Mitochondria)
   phosphatidate-LD-PI pool [cytosol] <-> phosphatidate-LD-PI pool [mitochondria]

1509. HMR_4898
   O2 [cytosol] <-> O2 [mitochondria]

1510. HMR_4874
   NH3 [cytosol] <-> NH3 [mitochondria]
   Evidence: PMID 3888072

1511. HMR_7923
   10-formyl-THF-glu(7) [mitochondria] -> 10-formyl-THF-glu(7) [cytosol]

1512. HMR_7924
   10-formyl-THF-glu(7) [cytosol] -> 10-formyl-THF-glu(7) [lysosome]

1513. HMR_7927
   10-formyl-THF [cytosol] <-> 10-formyl-THF [lysosome]

1514. HMR_4922
   CO2 [cytosol] <-> CO2 [mitochondria]
   Evidence: PMID 3888072, 911815

1515. HMR 3106
   acetyl-CoA [cytosol] <-> acetyl-CoA [peroxisome]

1516. HMR_3947
   H2O2 [cytosol] <-> H2O2 [peroxisome]

1517. HMR_4900
   O2 [cytosol] <-> O2 [peroxisome]

1518. HMR_4969
   nicotinamide [cytosol] <-> nicotinamide [extracellular]
   Evidence: PMID 17928533

1519. Transport of NAD into Mitochondria
   NAD+ [cytosol] <-> NAD+ [mitochondria]

1520. HMR_0025
   activation-ppara [nucleus] -> activation-ppara [cytosol]
   Genes: ME1 or TRIB3 or HMGCS1 or G0S2 or SLC27A1 or GLIPR1 or RGL1 or TNFRSF21 or TIAM2 or PLIN2 or NPAS2 or TXNRD1
   Evidence: PMID 12505311, 14999402, 19710929, 17604218, 16476485, 18288277, 16503871, 10529898, 11330046

1521. HMR_0030
   activation-ppara [cytosol] -> activation-ppara [nucleus]
   Genes: PDK4 or FAS or SREBF1 or SCD or PLTP or CBX1 or CPT1A or EHHADH or ACADM or SLC27A1 or FADS2 or CD36 or PLIN2 or FADS1 or ACSL1 or CPT2 or ACOX1 or ABCA1 or PEX11A or SLC27A4 or ANGPTL4 or FASN or PNPLA2 or DGAT1 or ACACA
   Evidence: PMID 12505311, 14999402, 19710929, 17604218, 16476485, 18288277, 16503871, 10529898, 11330046

1522. HMR_0179
   decanoic acid [extracellular] <-> decanoic acid [cytosol]
   Genes: FABP3 or SLC27A1 or CD36 or SLC27A3 or FABP5 or SLC27A4 or FABP6
   Evidence: PMID 12856180, 12883891, 11023036, 1554704, 18021224, 4553030, 793184, 8725559, 8781017, 12739169

1523. ATP-Binding Cassette (ABC) Tcdb:3.A.1.211.1, EC 1.3.1.27
   ATP [cytosol] + decanoic acid [cytosol] + H2O [cytosol] -> ADP [cytosol] + decanoic acid [extracellular] + H+ [cytosol] + Pi [cytosol]
   Genes: ABCA1
   Evidence: PMID 16858612

1524. HMR 0191
   tridecylic acid [extracellular] -> tridecylic acid [cytosol]
   Genes: FABP3 or SLC27A1 or CD36 or SLC27A3 or FABP5 or SLC27A4 or FABP6

1525. HMR 0194
   ATP [cytosol] + H2O [cytosol] + tridecylic acid [cytosol] -> ADP [cytosol] + H+ [cytosol] + Pi [cytosol] + tridecylic acid [extracellular]
   Genes: ABCA1

1526. HMR_0195
   myristic acid [extracellular] -> myristic acid [cytosol]
   Genes: FABP3 or SLC27A1 or CD36 or SLC27A3 or FABP5 or SLC27A4 or FABP6
   Evidence: PMID 12856180, 12883891, 11023036, 1554704, 18021224, 4553030, 793184, 8725559, 8781017, 12739169

1527. HMR_0198
   ATP [cytosol] + H2O [cytosol] + myristic acid [cytosol] -> ADP [cytosol] + H+ [cytosol] + myristic acid [extracellular] + Pi [cytosol]
   Genes: ABCA1
   Evidence: PMID 16858612

1528. HMR 0208
   physeteric acid [extracellular] -> physeteric acid [cytosol]
   Genes: FABP3 or SLC27A1 or CD36 or SLC27A3 or FABP5 or SLC27A4 or FABP6

1529. HMR 0211
   ATP [cytosol] + H2O [cytosol] + physeteric acid [cytosol] -> ADP [cytosol] + H+ [cytosol] + physeteric acid [extracellular] + Pi [cytosol]
   Genes: ABCA1

1530. HMR_0212
   pentadecylic acid [extracellular] -> pentadecylic acid [cytosol]
   Genes: FABP3 or SLC27A1 or CD36 or SLC27A3 or FABP5 or SLC27A4 or FABP6

1531. HMR 0215
   ATP [cytosol] + H2O [cytosol] + pentadecylic acid [cytosol] -> ADP [cytosol] + H+ [cytosol] + pentadecylic acid [extracellular] + Pi [cytosol]
   Genes: ABCA1

1532. HMR_0216
   palmitate [extracellular] -> palmitate [cytosol]
   Genes: FABP3 or SLC27A1 or CD36 or SLC27A3 or FABP5 or SLC27A4 or FABP6
   Evidence: PMID 12883891, 12856180, 11023036, 1554704, 18021224, 4553030, 793184, 8725559, 8781017, 12739169

1533. HMR_0224
   ATP [cytosol] + H2O [cytosol] + palmitate [cytosol] -> ADP [cytosol] + H+ [cytosol] + palmitate [extracellular] + Pi [cytosol]
   Genes: ABCA1
   Evidence: PMID 16858612

1534. HMR_8939, EC 6.2.1.-
   Na+ [extracellular] + palmitate [extracellular] -> Na+ [cytosol] + palmitate [cytosol]
   Genes: SLC27A1 or SLC27A3 or SLC27A4

1535. ATP-Binding Cassette (ABC) Tcdb:3.A.1.203.3
   ATP [cytosol] + H2O [cytosol] + palmitate [cytosol] -> ADP [cytosol] + H+ [cytosol] + palmitate [peroxisome] + Pi [cytosol]
   Genes: ABCD1
   Evidence: PMID 18619829

1536. Transport of Hexadecanoate, EC 6.2.1.3
   ATP [cytosol] + CoA [cytosol] + palmitate [extracellular] -> AMP [cytosol] + palmitoyl-CoA [cytosol] + PPi [cytosol]
   Genes: SLC27A4
   Evidence: PMID 10518211, 20086080, 12856180

1537. HMR_3011
   ATP [cytosol] + H2O [cytosol] + palmitoyl-CoA [cytosol] -> ADP [cytosol] + H+ [cytosol] + palmitoyl-CoA [peroxisome] + Pi [cytosol]
   Genes: IDH3G or ABCD1 or SLC6A8 or SSR4 or BCAP31 or PLXNB3 or L1CAM
   Evidence: PMID 18619829

1538. HMR_0225
   palmitolate [extracellular] -> palmitolate [cytosol]
   Genes: FABP3 or SLC27A1 or CD36 or SLC27A3 or FABP5 or SLC27A4 or FABP6
   Evidence: PMID 12856180, 12883891, 11023036, 1554704, 18021224, 4553030, 793184, 8725559, 8781017, 12739169

1539. HMR_0231
   ATP [cytosol] + H2O [cytosol] + palmitolate [cytosol] -> ADP [cytosol] + H+ [cytosol] + palmitolate [extracellular] + Pi [cytosol]
   Genes: ABCA1
   Evidence: PMID 16858612

1540. Transport of Hexadecenoate (N-C16:1) via Carnitine Antiport, Mitochondrial, EC 2.7.1.91
   L-carnitine [mitochondria] + palmitolate [cytosol] <-> L-carnitine [cytosol] + palmitolate [mitochondria]
   Evidence: PMID 22041191

1541. HMR_8676
   L-carnitine [cytosol] <-> L-carnitine [extracellular]
   Genes: SLC22A4 or SLC22A5

1542. HMR_8677
   L-carnitine [extracellular] + Na+ [extracellular] -> L-carnitine [cytosol] + Na+ [cytosol]
   Genes: SLC22A5

1543. HMR_0158
   butyryl-CoA [mitochondria] + L-carnitine [cytosol] <-> butyryl-CoA [cytosol] + L-carnitine [mitochondria]
   Genes: ELOVL5 or AGPAT4 or TAFAZZIN or LPCAT3 or LPGAT1 or MBOAT7 or ESCO1 or MBOAT2 or EGFR or OXSM or AGPAT3 or SLC33A1 or ELOVL6 or ESCO2 or LPCAT4 or HYAL3
   Evidence: PMID 14598172, 6361812, 8132483

1544. HMR_2590
   L-carnitine [cytosol] -> L-carnitine [mitochondria]
   Genes: SLC25A20 or SLC22A5
   Evidence: PMID 10460205, 1296165, 16288981, 17466261, 2199597, 6219439, 6361812, 8353366

1545. HMR_3026
   L-carnitine [cytosol] <-> L-carnitine [peroxisome]
   Genes: SLC22A5
   Evidence: PMID 10460205, 1296165, 16288981, 17466261, 2199597, 6219439, 6361812, 8353366

1546. Esterification of Butyrylcoa to Butyrylcarnitine for Transport
   butyryl-CoA + L-carnitine <-> CoA + O-butanoylcarnitine  (peroxisome)
   Genes: CROT
   Evidence: PMID 11356164

1547. Transport of Bytyrylcarnitine from Peroxisomes
   O-butanoylcarnitine [peroxisome] <-> O-butanoylcarnitine [cytosol]
   Genes: SLC25A20

1548. Transport of Bytyrylcarnitine into Mitochondrial Matrix
   O-butanoylcarnitine [cytosol] <-> O-butanoylcarnitine [mitochondria]
   Genes: SLC25A20

1549. Esterification of Of Hexanoylcoa for Transport into Cytosol
   hexanoyl-CoA + L-carnitine <-> CoA + Hexanoyl Carnitine  (peroxisome)
   Genes: CROT

1550. Transport of Hexanoylcarnitine into Cytosol
   Hexanoyl Carnitine [peroxisome] <-> Hexanoyl Carnitine [cytosol]
   Genes: SLC25A20

1551. HMR_2777
   L-carnitine [cytosol] <-> L-carnitine [endoplasmic reticulum]
   Genes: SLC22A5
   Evidence: PMID 10460205, 1296165, 16288981, 17466261, 2199597, 6219439, 6361812, 8353366

1552. L-Carnitine Outward Transport (H+ Antiport)
   H+ [extracellular] + L-carnitine [cytosol] -> H+ [cytosol] + L-carnitine [extracellular]
   Genes: SLC22A4
   Evidence: PMID 12883891

1553. HMR_0248
   stearate [extracellular] -> stearate [cytosol]
   Genes: FABP3 or SLC27A1 or CD36 or SLC27A3 or FABP5 or SLC27A4 or FABP6
   Evidence: PMID 12883891, 12856180, 11023036, 1554704, 18021224, 4553030, 793184, 8725559, 8781017, 12739169

1554. HMR 0253
   ATP [cytosol] + H2O [cytosol] + stearate [cytosol] -> ADP [cytosol] + H+ [cytosol] + Pi [cytosol] + stearate [extracellular]
   Genes: ABCA1
   Evidence: PMID 16858612

1555. HMR_8941, EC 6.2.1.-
   Na+ [extracellular] + stearate [extracellular] -> Na+ [cytosol] + stearate [cytosol]
   Genes: SLC27A1 or SLC27A3 or SLC27A4

1556. HMR_0262
   oleate [extracellular] -> oleate [cytosol]
   Genes: FABP3 or SLC27A1 or CD36 or SLC27A3 or FABP5 or SLC27A4 or FABP6
   Evidence: PMID 12883891, 12856180, 11023036, 1554704, 18021224, 4553030, 793184, 8725559, 8781017, 12739169

1557. HMR_0265
   ATP [cytosol] + H2O [cytosol] + oleate [cytosol] -> ADP [cytosol] + H+ [cytosol] + oleate [extracellular] + Pi [cytosol]
   Genes: ABCA1
   Evidence: PMID 16858612

1558. HMR_8940, EC 6.2.1.-
   Na+ [extracellular] + oleate [extracellular] -> Na+ [cytosol] + oleate [cytosol]
   Genes: SLC27A1 or SLC27A3 or SLC27A4

1559. Uptake of Octadecenoate
   ATP [cytosol] + CoA [cytosol] + oleate [extracellular] -> AMP [cytosol] + oleoyl-CoA [cytosol] + PPi [cytosol]
   Genes: SLC27A4
   Evidence: PMID 10518211, 20086080, 12856180

1560. HMR 0278
   nonadecylic acid [extracellular] -> nonadecylic acid [cytosol]
   Genes: FABP3 or SLC27A1 or CD36 or SLC27A3 or FABP5 or SLC27A4 or FABP6

1561. HMR 0281
   ATP [cytosol] + H2O [cytosol] + nonadecylic acid [cytosol] -> ADP [cytosol] + H+ [cytosol] + nonadecylic acid [extracellular] + Pi [cytosol]
   Genes: ABCA1

1562. HMR 0304
   mead acid [extracellular] -> mead acid [cytosol]
   Genes: FABP3 or SLC27A1 or CD36 or SLC27A3 or FABP5 or SLC27A4 or FABP6

1563. HMR 0307
   ATP [cytosol] + H2O [cytosol] + mead acid [cytosol] -> ADP [cytosol] + H+ [cytosol] + mead acid [extracellular] + Pi [cytosol]
   Genes: ABCA1

1564. HMR 0326
   tricosanoic acid [extracellular] -> tricosanoic acid [cytosol]
   Genes: FABP3 or SLC27A1 or CD36 or SLC27A3 or FABP5 or SLC27A4 or FABP6

1565. HMR 0329
   ATP [cytosol] + H2O [cytosol] + tricosanoic acid [cytosol] -> ADP [cytosol] + H+ [cytosol] + Pi [cytosol] + tricosanoic acid [extracellular]
   Genes: ABCA1

1566. HMR_0336
   nervonic acid [extracellular] -> nervonic acid [cytosol]
   Genes: FABP3 or SLC27A1 or CD36 or SLC27A3 or FABP5 or SLC27A4 or FABP6

1567. HMR_0339
   ATP [cytosol] + H2O [cytosol] + nervonic acid [cytosol] -> ADP [cytosol] + H+ [cytosol] + nervonic acid [extracellular] + Pi [cytosol]
   Genes: ABCA1

1568. HMR_8947, EC 6.2.1.-
   Na+ [extracellular] + nervonic acid [extracellular] -> Na+ [cytosol] + nervonic acid [cytosol]
   Genes: SLC27A1 or SLC27A3 or SLC27A4

1569. Transport of 15-Tetracosenoate, Diffusion
   ATP [cytosol] + H2O [cytosol] + nervonic acid [extracellular] -> ADP [cytosol] + H+ [cytosol] + nervonic acid [cytosol] + Pi [cytosol]
   Genes: SLC27A5 or SLC27A1 or SLC27A2 or SLC27A3 or SLC27A4
   Evidence: PMID 16868315, 17901542, 17495600

1570. HMR 0344
   ximenic acid [extracellular] -> ximenic acid [cytosol]
   Genes: FABP3 or SLC27A1 or CD36 or SLC27A3 or FABP5 or SLC27A4 or FABP6

1571. HMR 0347
   ATP [cytosol] + H2O [cytosol] + ximenic acid [cytosol] -> ADP [cytosol] + H+ [cytosol] + Pi [cytosol] + ximenic acid [extracellular]
   Genes: ABCA1

1572. HMR_0356
   omega-3-arachidonic acid [extracellular] -> omega-3-arachidonic acid [cytosol]
   Genes: FABP3 or SLC27A1 or CD36 or SLC27A3 or FABP5 or SLC27A4 or FABP6

1573. HMR 0359
   ATP [cytosol] + H2O [cytosol] + omega-3-arachidonic acid [cytosol] -> ADP [cytosol] + H+ [cytosol] + omega-3-arachidonic acid [extracellular] + Pi [cytosol]
   Genes: ABCA1

1574. HMR_0444
   glycerol [cytosol] <-> glycerol [extracellular]
   Genes: AQP7 or AQP3
   Evidence: PMID 9124577

1575. Water And Glycerol Transport by Aqp
   glycerol [extracellular] + H2O [extracellular] <-> glycerol [cytosol] + H2O [cytosol]
   Genes: AQP7 or AQP3

1576. HMR_0446
   glycerol [cytosol] <-> glycerol [mitochondria]
   Evidence: PMID 9124577

1577. HMR_1911
   ATP [cytosol] + cholesterol [cytosol] + H2O [cytosol] -> ADP [cytosol] + cholesterol [extracellular] + H+ [cytosol] + Pi [cytosol]
   Genes: ABCG1 or ABCA1
   Evidence: PMID 12663868, 16622704, 17404808

1578. HMR_1919, EC 2.8.2.2
   cholesterol + PAPS -> cholesterol-sulfate + H+ + PAP  (cytosol)
   Genes: SULT1A3

1579. HMR_4844, EC 2.3.1.85
   adenosine [cytosol] + inosine [extracellular] <-> adenosine [extracellular] + inosine [cytosol]
   Genes: FASN
   Evidence: PMID 1550832, 8438778

1580. HMR_5032
   adenosine [cytosol] <-> adenosine [extracellular]
   Genes: SLC29A1 or SLC29A4 or SLC29A2
   Evidence: PMID 12838422, 12006583, 14747464, 16595656, 17187757, 17279066, 7479738

1581. Adenosine Transport Cnt3
   adenosine [extracellular] + H+ [extracellular] <-> adenosine [cytosol] + H+ [cytosol]
   Genes: SLC29A4

1582. HMR_5031
   adenosine [cytosol] <-> adenosine [mitochondria]
   Genes: SLC29A1
   Evidence: PMID 12838422, 12006583, 14747464, 16595656, 17187757, 17279066, 7479738

1583. HMR_7714
   adenosine [cytosol] <-> adenosine [lysosome]
   Genes: SLC29A3

1584. HMR_5042
   inosine [cytosol] <-> inosine [extracellular]
   Genes: SLC29A1 or SLC29A2
   Evidence: PMID 12838422, 12006583, 14747464, 16595656, 17187757, 17279066, 7479738

1585. HMR_4992
   creatine [cytosol] <-> creatine [extracellular]
   Genes: SLC6A8
   Evidence: PMID 11165387, 12110547, 12145274, 15918910, 3896131, 9386672

1586. HMR_8429
   creatine [extracellular] + 2 Na+ [extracellular] -> creatine [cytosol] + 2 Na+ [cytosol]
   Genes: SLC6A8

1587. HMR_5989
   H+ [extracellular] + zinc [extracellular] -> H+ [cytosol] + zinc [cytosol]
   Genes: SLC7A6 or SLC39A14 or SLC11A2 or SLC39A8 or SLC39A6 or SLC39A3 or SLC39A1 or SLC39A4 or SLC39A10
   Evidence: PMID 14530970

1588. HMR_6370
   zinc [cytosol] -> zinc [extracellular]
   Genes: SLC30A1
   Evidence: PMID 12748859

1589. HMR_6241
   noradrenaline [cytosol] <-> noradrenaline [extracellular]
   Genes: SLC29A4
   Evidence: PMID 12883891

1590. HMR_6243
   serotonin [cytosol] <-> serotonin [extracellular]
   Genes: SLC29A4
   Evidence: PMID 12883891

1591. Serotonin Transport by Ent4
   H+ [extracellular] + serotonin [extracellular] <-> H+ [cytosol] + serotonin [cytosol]
   Genes: SLC29A4

1592. HMR_6392
   ATP [cytosol] + H2O [cytosol] + sulfotaurolithocholate [cytosol] -> ADP [cytosol] + H+ [cytosol] + Pi [cytosol] + sulfotaurolithocholate [extracellular]
   Genes: ABCC1
   Evidence: PMID 17404808

1593. HMR_7629, EC 3.6.3.8
   ATP [cytosol] + 2 Ca2+ [cytosol] + H2O [cytosol] -> ADP [cytosol] + 2 Ca2+ [extracellular] + H+ [cytosol] + Pi [cytosol]
   Genes: ATP2C1 or ATP2B4 or ATP2B1 or ATP2A2

1594. Na+/Ca2+-NH4+ Antiport
   Ca2+ [extracellular] + 4 Na+ [cytosol] + NH4+ [extracellular] <-> Ca2+ [cytosol] + 4 Na+ [extracellular] + NH4+ [cytosol]
   Genes: SLC24A1
   Evidence: PMID 10484410, 10662833, 11294880, 12379639, 14770312, 9478004

1595. HMR_7631
   Ca2+ [cytosol] + K+ [cytosol] + 4 Na+ [extracellular] -> Ca2+ [extracellular] + K+ [extracellular] + 4 Na+ [cytosol]
   Genes: SLC24A1

1596. HMR_7632
   Ca2+ [cytosol] + 4 Na+ [extracellular] + NH3 [cytosol] -> Ca2+ [extracellular] + 4 Na+ [cytosol] + NH3 [extracellular]
   Genes: SLC24A1

1597. Ca ATPase, EC 3.6.3.6
   ATP [cytosol] + Ca2+ [cytosol] + H2O [cytosol] -> ADP [cytosol] + Ca2+ [extracellular] + H+ [extracellular] + Pi [cytosol]
   Genes: ATP2B4 or ATP2B1
   Evidence: PMID 7876199, 8396145

1598. HMR_7639
   D-aspartate [extracellular] + H+ [extracellular] + K+ [cytosol] + 3 Na+ [extracellular] -> D-aspartate [cytosol] + H+ [cytosol] + K+ [extracellular] + 3 Na+ [cytosol]
   Genes: SLC1A3 or SLC1A7

1599. D-Aspartate Transport, Extracellular
   D-aspartate [cytosol] <-> D-aspartate [extracellular]

1600. HMR_8929
   D-proline [extracellular] + H+ [extracellular] -> D-proline [cytosol] + H+ [cytosol]
   Genes: SLC36A1

1601. D-Proline Transport, Extracellular
   D-proline [cytosol] <-> D-proline [extracellular]

1602. HMR_5046
   cholesterol [lysosome] <-> cholesterol [mitochondria]
   Genes: STARD3

1603. HMR_6332
   ATP [mitochondria] + dADP [cytosol] -> ATP [cytosol] + dADP [mitochondria]
   Genes: SLC25A19
   Evidence: PMID 14598172

1604. HMR_7804
   dADP [mitochondria] + dCDP [cytosol] <-> dADP [cytosol] + dCDP [mitochondria]
   Genes: SLC25A19

1605. HMR_6335
   ADP [mitochondria] + dADP [cytosol] -> ADP [cytosol] + dADP [mitochondria]
   Genes: SLC25A19
   Evidence: PMID 14598172

1606. HMR_7806
   dADP [mitochondria] + dGDP [cytosol] <-> dADP [cytosol] + dGDP [mitochondria]
   Genes: SLC25A19

1607. HMR_7812
   dADP [cytosol] + dUDP [mitochondria] <-> dADP [mitochondria] + dUDP [cytosol]
   Genes: SLC25A19

1608. HMR_7820
   dADP [cytosol] + dTDP [mitochondria] <-> dADP [mitochondria] + dTDP [cytosol]
   Genes: SLC25A19

1609. HMR_7831
   dADP [mitochondria] + dUTP [cytosol] -> dADP [cytosol] + dUTP [mitochondria]
   Genes: SLC25A19

1610. HMR_7838
   dADP [mitochondria] + dTTP [cytosol] -> dADP [cytosol] + dTTP [mitochondria]
   Genes: SLC25A19

1611. HMR_7844
   dADP [mitochondria] + dCTP [cytosol] -> dADP [cytosol] + dCTP [mitochondria]
   Genes: SLC25A19

1612. HMR_7847
   dADP [mitochondria] + dGTP [cytosol] -> dADP [cytosol] + dGTP [mitochondria]
   Genes: SLC25A19

1613. HMR_7854
   dADP [mitochondria] + dATP [cytosol] -> dADP [cytosol] + dATP [mitochondria]
   Genes: SLC25A19

1614. HMR_7808
   dTDP [cytosol] + dUDP [mitochondria] <-> dTDP [mitochondria] + dUDP [cytosol]
   Genes: SLC25A19

1615. HMR_7818
   dGDP [cytosol] + dTDP [mitochondria] <-> dGDP [mitochondria] + dTDP [cytosol]
   Genes: SLC25A19

1616. HMR_7810
   dGDP [cytosol] + dUDP [mitochondria] <-> dGDP [mitochondria] + dUDP [cytosol]
   Genes: SLC25A19

1617. HMR_7824
   dCDP [mitochondria] + dGDP [cytosol] <-> dCDP [cytosol] + dGDP [mitochondria]
   Genes: SLC25A19

1618. HMR_7814
   dCDP [cytosol] + dUDP [mitochondria] <-> dCDP [mitochondria] + dUDP [cytosol]
   Genes: SLC25A19

1619. HMR_7822
   dCDP [cytosol] + dTDP [mitochondria] <-> dCDP [mitochondria] + dTDP [cytosol]
   Genes: SLC25A19

1620. HMR_7830
   dATP [cytosol] + dCDP [mitochondria] -> dATP [mitochondria] + dCDP [cytosol]
   Genes: SLC25A19

1621. HMR_7825
   ADP [mitochondria] + dCDP [cytosol] -> ADP [cytosol] + dCDP [mitochondria]
   Genes: SLC25A19

1622. HMR_7832
   dCDP [mitochondria] + dUTP [cytosol] -> dCDP [cytosol] + dUTP [mitochondria]
   Genes: SLC25A19

1623. HMR_7826
   ATP [mitochondria] + dCDP [cytosol] -> ATP [cytosol] + dCDP [mitochondria]
   Genes: SLC25A19

1624. HMR_7840
   dCDP [mitochondria] + dTTP [cytosol] -> dCDP [cytosol] + dTTP [mitochondria]
   Genes: SLC25A19

1625. HMR_7841
   dCDP [mitochondria] + dCTP [cytosol] -> dCDP [cytosol] + dCTP [mitochondria]
   Genes: SLC25A19

1626. HMR_7852
   dCDP [mitochondria] + dGTP [cytosol] -> dCDP [cytosol] + dGTP [mitochondria]
   Genes: SLC25A19

1627. HMR_7815
   ATP [mitochondria] + dTDP [cytosol] -> ATP [cytosol] + dTDP [mitochondria]
   Genes: SLC25A19

1628. HMR_7827
   dTDP [mitochondria] + dUTP [cytosol] -> dTDP [cytosol] + dUTP [mitochondria]
   Genes: SLC25A19

1629. HMR_7816
   ADP [mitochondria] + dTDP [cytosol] -> ADP [cytosol] + dTDP [mitochondria]
   Genes: SLC25A19

1630. HMR_7836
   dTDP [mitochondria] + dTTP [cytosol] -> dTDP [cytosol] + dTTP [mitochondria]
   Genes: SLC25A19

1631. HMR_7848
   dATP [cytosol] + dTDP [mitochondria] -> dATP [mitochondria] + dTDP [cytosol]
   Genes: SLC25A19

1632. HMR_7850
   dGTP [cytosol] + dTDP [mitochondria] -> dGTP [mitochondria] + dTDP [cytosol]
   Genes: SLC25A19

1633. HMR_6334
   ATP [mitochondria] + dUDP [cytosol] -> ATP [cytosol] + dUDP [mitochondria]
   Genes: SLC25A19
   Evidence: PMID 14598172

1634. HMR_7828
   dUDP [mitochondria] + dUTP [cytosol] -> dUDP [cytosol] + dUTP [mitochondria]
   Genes: SLC25A19

1635. HMR_6337
   ADP [mitochondria] + dUDP [cytosol] -> ADP [cytosol] + dUDP [mitochondria]
   Genes: SLC25A19
   Evidence: PMID 14598172

1636. HMR_7835
   dTTP [cytosol] + dUDP [mitochondria] -> dTTP [mitochondria] + dUDP [cytosol]
   Genes: SLC25A19

1637. HMR_7839
   dATP [cytosol] + dUDP [mitochondria] -> dATP [mitochondria] + dUDP [cytosol]
   Genes: SLC25A19

1638. HMR_7842
   dCTP [cytosol] + dUDP [mitochondria] -> dCTP [mitochondria] + dUDP [cytosol]
   Genes: SLC25A19

1639. HMR_7849
   dGTP [cytosol] + dUDP [mitochondria] -> dGTP [mitochondria] + dUDP [cytosol]
   Genes: SLC25A19

1640. HMR_7829
   dGDP [mitochondria] + dUTP [cytosol] -> dGDP [cytosol] + dUTP [mitochondria]
   Genes: SLC25A19

1641. HMR_6333
   ATP [mitochondria] + dGDP [cytosol] -> ATP [cytosol] + dGDP [mitochondria]
   Genes: SLC25A19
   Evidence: PMID 14598172

1642. HMR_7837
   dGDP [mitochondria] + dTTP [cytosol] -> dGDP [cytosol] + dTTP [mitochondria]
   Genes: SLC25A19

1643. HMR_6336
   ADP [mitochondria] + dGDP [cytosol] -> ADP [cytosol] + dGDP [mitochondria]
   Genes: SLC25A19
   Evidence: PMID 14598172

1644. HMR_7843
   dCTP [cytosol] + dGDP [mitochondria] -> dCTP [mitochondria] + dGDP [cytosol]
   Genes: SLC25A19

1645. HMR_7851
   dGDP [mitochondria] + dGTP [cytosol] -> dGDP [cytosol] + dGTP [mitochondria]
   Genes: SLC25A19

1646. HMR_7853
   dATP [cytosol] + dGDP [mitochondria] -> dATP [mitochondria] + dGDP [cytosol]
   Genes: SLC25A19

1647. HMR 1104
   leukotriene B4 [cytosol] <-> leukotriene B4 [peroxisome]

1648. HMR_1917
   cholesterol [cytosol] <-> cholesterol [lysosome]
   Genes: HDLBP or NPC1

1649. HMR_5045
   cholesterol [lysosome] <-> cholesterol [endoplasmic reticulum]

1650. HMR 1916
   cholesterol [cytosol] <-> cholesterol [Golgi apparatus]
   Genes: HDLBP or NPC1